3-hydroxypropanoate cycle in an organism or community that the file does not name
Subsystem of MGYG000316505.gff (ParkinsonLab/ChickenGIT_modeling), a genome-scale metabolic model of an organism or community that the file does not name. It holds 4 reactions and 4 genes.

1. 3-oxopropanoate:NADP+ oxidoreductase (CoA-malonylating) (rxn00532_c0), EC 1.2.1.18
   CoA + NADP + 3-Oxopropanoate <=> H+ + NADPH + Malonyl-CoA  (cytosol)
   Genes: MGYG000316505_7_53260_51785
   KEGG R00740; MetaNetX MNXR106663

2. Acetyl-CoA carbon-dioxide ligase (rxn05321_c0), EC 2.1.3.15
   Acetyl-CoA + carboxybiotin => Malonyl-CoA + BIOT  (cytosol)
   Genes: MGYG000316505_4_31393_32232 and MGYG000316505_4_32272_33045

3. biotin-carboxyl-carrier-protein:carbon-dioxide ligase (ADP-forming) (rxn06672_c0), EC 6.3.4.14
   ATP + H2CO3 + Holo-[carboxylase] => Phosphate + H+ + ADP + Carboxybiotin-carboxyl-carrier protein  (cytosol)
   Genes: MGYG000316505_4_30025_31359
   KEGG R04385; MetaNetX MNXR96330

4. Acetyl-CoA:carbon-dioxide ligase (ADP-forming) (rxn06673_c0), EC 2.1.3.15
   Acetyl-CoA + Carboxybiotin-carboxyl-carrier protein => Malonyl-CoA + Holo-[carboxylase]  (cytosol)
   Genes: MGYG000316505_4_31393_32232 and MGYG000316505_4_32272_33045
   KEGG R04386; MetaNetX MNXR95220

Genes: MGYG000316505_7_53260_51785, MGYG000316505_4_31393_32232, MGYG000316505_4_32272_33045, MGYG000316505_4_30025_31359